# Metabolic pathways - Mariniflexile litorale (part 6 of 6)
KEGG pathway mlil01100
Organism: Mariniflexile litorale (Prokaryotes > Bacteria > Bacteroidota > Mariniflexile)
Derived from the reference map by orthology, which does not show that the pathway is active here.
Only part of this genome's gene assignments is listed here.

## Further reactions
  Naringenin 7-O-beta-D-glucoside <=> Naringin. Naringin + H2O <=> Naringenin 7-O-beta-D-glucoside + beta-L-Rhamnose (R13064, EC 3.2.1.40). Catalysed by alpha-L-rhamnosidase: QLS71_000690, QLS71_000695, QLS71_009555.
  Naringenin <=> Naringenin 7-O-beta-D-glucoside. Naringenin 7-O-beta-D-glucoside + H2O <=> Naringenin + beta-D-Glucose (R13081, EC 3.2.1.21). Catalysed by beta-glucosidase: QLS71_000600, QLS71_001285, QLS71_001680, bglX, QLS71_009325; beta-glucosidase: QLS71_011865.
  (S)-4-Hydroxymandelonitrile <=> Dhurrin. Dhurrin + H2O <=> (S)-4-Hydroxymandelonitrile + beta-D-Glucose (R10035, EC 3.2.1.21). Catalysed by beta-glucosidase: QLS71_000600, QLS71_001285, QLS71_001680, bglX, QLS71_009325; beta-glucosidase: QLS71_011865.
  L-Ribulose 5-phosphate <=> L-Ribulose. ATP + L-Ribulose <=> ADP + L-Ribulose 5-phosphate (R02439, EC 2.7.1.16). Catalysed by L-ribulokinase: QLS71_009605.
  Molybdoenzyme molybdenum cofactor <=> Guanylyl molybdenum cofactor. Molybdoenzyme molybdenum cofactor + GTP <=> Guanylyl molybdenum cofactor + Diphosphate (R11581, EC 2.7.7.77). Catalysed by molybdenum cofactor guanylyltransferase: QLS71_018320.
  5-Oxoproline <=> L-Glutamate. ATP + 5-Oxoproline + 2 H2O <=> ADP + Orthophosphate + L-Glutamate (R00251, EC 3.5.2.9). Catalysed by 5-oxoprolinase (ATP-hydrolysing) subunit A: pxpA (QLS71_018255).
  Propanoate <=> Propanoyl-CoA. ATP + Propanoate + CoA <=> AMP + Diphosphate + Propanoyl-CoA (R00925, EC 6.2.1.1). Catalysed by acetyl-CoA synthetase: acs.
  Propanoate <=> Propanoyl phosphate. ATP + Propanoate <=> ADP + Propanoyl phosphate (R01353, EC 2.7.2.1). Catalysed by acetate kinase: QLS71_004470.
  D-Tagatose 6-phosphate <=> D-Tagatose 1,6-bisphosphate. D-Tagatose 6-phosphate + ATP <=> D-Tagatose 1,6-bisphosphate + ADP (R03236, EC 2.7.1.11). Catalysed by 6-phosphofructokinase 1: pfkA.
  D-Tagatose 6-phosphate <=> D-Tagatose 1,6-bisphosphate. CTP + D-Tagatose 6-phosphate <=> CDP + D-Tagatose 1,6-bisphosphate (R03237, EC 2.7.1.11). Catalysed by 6-phosphofructokinase 1: pfkA.
  D-Tagatose 6-phosphate <=> D-Tagatose 1,6-bisphosphate. UTP + D-Tagatose 6-phosphate <=> UDP + D-Tagatose 1,6-bisphosphate (R03238, EC 2.7.1.11). Catalysed by 6-phosphofructokinase 1: pfkA.
  D-Tagatose 6-phosphate <=> D-Tagatose 1,6-bisphosphate. ITP + D-Tagatose 6-phosphate <=> IDP + D-Tagatose 1,6-bisphosphate (R03239, EC 2.7.1.11). Catalysed by 6-phosphofructokinase 1: pfkA.
  Agmatine <=> N-Carbamoylputrescine. Agmatine + H2O <=> N-Carbamoylputrescine + Ammonia (R01416, EC 3.5.3.12). Catalysed by agmatine deiminase: QLS71_013660.
  N-Carbamoylputrescine <=> Putrescine. N-Carbamoylputrescine + H2O <=> Putrescine + CO2 + Ammonia (R01152, EC 3.5.1.53). Catalysed by N-carbamoylputrescine amidase: QLS71_013665.
  4-Aminobutyraldehyde <=> 4-Aminobutanoate. 4-Aminobutyraldehyde + NADP+ + H2O <=> 4-Aminobutanoate + NADPH + H+ (R01986, EC 1.2.1.3). Catalysed by aldehyde dehydrogenase (NAD+): QLS71_017110.
  4-Aminobutyraldehyde <=> 4-Aminobutanoate. 4-Aminobutyraldehyde + NAD+ + H2O <=> 4-Aminobutanoate + NADH + H+ (R02549, EC 1.2.1.3). Catalysed by aldehyde dehydrogenase (NAD+): QLS71_017110.
  Putrescine <=> N-Acetylputrescine. Acetyl-CoA + Putrescine <=> CoA + N-Acetylputrescine (R01154, EC 2.3.1.57). Catalysed by diamine N-acetyltransferase: QLS71_000035.
  N1-(3-Aminopropyl)agmatine <=> Spermidine. N1-(3-Aminopropyl)agmatine + H2O <=> Spermidine + Urea (R10347, EC 3.5.3.24). Catalysed by N1-aminopropylagmatine ureohydrolase: speB (QLS71_009720).
  L-Glutamate 5-semialdehyde <=> L-Glutamate. L-Glutamate 5-semialdehyde + NAD+ + H2O <=> L-Glutamate + NADH + H+ (R00245, EC 1.2.1.88). Catalysed by 1-pyrroline-5-carboxylate dehydrogenase: pruA.
  3'-Phosphoadenylyl sulfate <=> Adenylyl sulfate. 3'-Phosphoadenylyl sulfate + H2O <=> Adenylyl sulfate + Orthophosphate (R00508, EC 3.1.3.7). Catalysed by 3'(2'), 5'-bisphosphate nucleotidase: cysQ (QLS71_002680), cysQ (QLS71_012960); bifunctional oligoribonuclease and PAP phosphatase NrnA: QLS71_003280.
  D-Galactose <=> D-Tagatose (R13545, EC 5.3.1.4). Catalysed by L-arabinose isomerase: araA.
  Arabinan <=> L-Arabinose. Arabinan + H2O <=> Arabinan + L-Arabinose (R01762, EC 3.2.1.55). Catalysed by alpha-L-arabinofuranosidase: QLS71_007580.
  Lactose <=> alpha-D-Glucose + D-Galactose. Lactose + H2O <=> alpha-D-Glucose + D-Galactose (R01678, EC 3.2.1.23). Catalysed by beta-galactosidase: QLS71_001310, QLS71_001405, QLS71_001460, galB (QLS71_001705), QLS71_002335, QLS71_002355, QLS71_004835, QLS71_009450, QLS71_009575, QLS71_013555.
  sn-Glycerol 3-phosphate <=> Glycerone phosphate. sn-Glycerol 3-phosphate + NAD+ <=> Glycerone phosphate + NADH + H+ (R00842, EC 1.1.1.94). Catalysed by glycerol-3-phosphate dehydrogenase (NAD(P)+): QLS71_007835.
  sn-Glycerol 3-phosphate <=> Glycerone phosphate. sn-Glycerol 3-phosphate + NADP+ <=> Glycerone phosphate + NADPH + H+ (R00844, EC 1.1.1.94). Catalysed by glycerol-3-phosphate dehydrogenase (NAD(P)+): QLS71_007835.
  sn-Glycerol 3-phosphate <=> Glycerol. ATP + Glycerol <=> ADP + sn-Glycerol 3-phosphate (R00847, EC 2.7.1.30). Catalysed by glycerol kinase: glpK (QLS71_018925).
  sn-Glycerol 3-phosphate <=> Glycerone phosphate. sn-Glycerol 3-phosphate + FAD <=> Glycerone phosphate + FADH2 (R00848, EC 1.1.5.3). Catalysed by glycerol-3-phosphate dehydrogenase: QLS71_002295.
  1,2-Diacyl-sn-glycerol <=> Phosphatidate. ATP + 1,2-Diacyl-sn-glycerol <=> ADP + Phosphatidate (R02240, EC 2.7.1.107). Catalysed by diacylglycerol kinase (ATP): QLS71_014215.
  N-Acetyl-D-glucosamine 6-phosphate <=> D-Glucosamine 6-phosphate. N-Acetyl-D-glucosamine 6-phosphate + H2O <=> D-Glucosamine 6-phosphate + Acetate (R02059, EC 3.5.1.25). Catalysed by N-acetylglucosamine-6-phosphate deacetylase: nagA (QLS71_002860).
  N-Acetyl-D-glucosamine 6-phosphate <=> N-Acetylmuramic acid 6-phosphate. (R)-Lactate + N-Acetyl-D-glucosamine 6-phosphate <=> N-Acetylmuramic acid 6-phosphate + H2O (R08555, EC 4.2.1.126). Catalysed by N-acetylmuramic acid 6-phosphate etherase: murQ (QLS71_001040).
  Phytic acid <=> D-myo-Inositol 1,2,4,5,6-pentakisphosphate. Phytic acid + H2O <=> D-myo-Inositol 1,2,4,5,6-pentakisphosphate + Orthophosphate (R03371, EC 3.1.3.8). Catalysed by 3-phytase: QLS71_005535.
  Globotriaosylceramide <=> Globoside. H2O + Globoside <=> N-Acetyl-D-galactosamine + Globotriaosylceramide (R05963, EC 3.2.1.52). Catalysed by hexosaminidase: QLS71_001300, QLS71_002805.
  GM3 <=> GM2. GM2 + H2O <=> GM3 + N-Acetyl-D-galactosamine (R06004, EC 3.2.1.52). Catalysed by hexosaminidase: QLS71_001300, QLS71_002805.
  4-(4-Deoxy-alpha-D-gluc-4-enuronosyl)-D-galacturonate <=> 5-Dehydro-4-deoxy-D-glucuronate. 4-(4-Deoxy-alpha-D-gluc-4-enuronosyl)-D-galacturonate <=> 2 5-Dehydro-4-deoxy-D-glucuronate (R04382, EC 4.2.2.6). Catalysed by oligogalacturonide lyase: QLS71_008965.
  5-Dehydro-4-deoxy-D-glucuronate <=> (4S)-4,6-Dihydroxy-2,5-dioxohexanoate (R04383, EC 5.3.1.17). Catalysed by 4-deoxy-L-threo-5-hexosulose-uronate ketol-isomerase: kduI (QLS71_012040).
  Digalacturonate <=> 4-Deoxy-L-threo-hex-4-enopyranuronate. Digalacturonate <=> 4-Deoxy-L-threo-hex-4-enopyranuronate + D-Galacturonate (R13198, EC 4.2.2.6). Catalysed by oligogalacturonide lyase: QLS71_008965.
  4-Deoxy-L-threo-hex-4-enopyranuronate <=> 5-Dehydro-4-deoxy-D-glucuronate (R13196, EC 4.2.99.25). Catalysed by unsaturated pyranuronate lyase: QLS71_002800, QLS71_014280.
  CDP-diacylglycerol <=> Phosphatidylglycerophosphate. CDP-diacylglycerol + sn-Glycerol 3-phosphate <=> CMP + Phosphatidylglycerophosphate (R01801, EC 2.7.8.5). Catalysed by CDP-diacylglycerol---glycerol-3-phosphate 3-phosphatidyltransferase: QLS71_015645.
  Cardiolipin <=> Phosphatidylglycerol. 2 Phosphatidylglycerol <=> Cardiolipin + Glycerol (R07390, EC 2.7.8.-). Catalysed by cardiolipin synthase A/B: cls (QLS71_000845).
  D-Glucose 6-phosphate <=> D-Fructose 6-phosphate (R00771, EC 5.3.1.9). Catalysed by glucose-6-phosphate isomerase: pgi.
  Lactosylceramide <=> Glucosylceramide. Lactosylceramide + H2O <=> Glucosylceramide + D-Galactose (R03355, EC 3.2.1.23). Catalysed by beta-galactosidase: QLS71_001310, QLS71_001405, QLS71_001460, galB, QLS71_002335, QLS71_002355, QLS71_004835, QLS71_009450, QLS71_009575, QLS71_013555.
  Lactosylceramide sulfate <=> Gangliotriaosylceramide-II3 sulfate. Gangliotriaosylceramide-II3 sulfate + H2O <=> Lactosylceramide sulfate + N-Acetyl-D-galactosamine (R12963, EC 3.2.1.52). Catalysed by hexosaminidase: QLS71_001300, QLS71_002805.
  Glutathione <=> Cys-Gly. Glutathione + H2O <=> Cys-Gly + L-Glutamate (R00494, EC 3.4.19.13). Catalysed by gamma-glutamyltranspeptidase / glutathione hydrolase: ggt (QLS71_015705).
  Cys-Gly <=> Glycine + L-Cysteine. Cys-Gly + H2O <=> L-Cysteine + Glycine (R00899, EC 3.4.11.2). Catalysed by aminopeptidase N: QLS71_014715.
  Glutathione <=> (5-L-Glutamyl)-L-amino acid. Glutathione + L-Amino acid <=> Cys-Gly + (5-L-Glutamyl)-L-amino acid (R01262, EC 2.3.2.2). Catalysed by gamma-glutamyltranspeptidase / glutathione hydrolase: ggt.
  R-S-Glutathione <=> R-S-Cysteinylglycine. R-S-Glutathione + H2O <=> R-S-Cysteinylglycine + L-Glutamate (R03916, EC 2.3.2.2). Catalysed by gamma-glutamyltranspeptidase / glutathione hydrolase: ggt.
  R-S-Cysteinylglycine <=> S-Substituted L-cysteine. R-S-Cysteinylglycine + H2O <=> S-Substituted L-cysteine + Glycine (R04951, EC 3.4.11.2). Catalysed by aminopeptidase N: QLS71_014715.
  Glutathione disulfide <=> Glutathione. 2 Glutathione + NADP+ <=> Glutathione disulfide + NADPH + H+ (R00115, EC 1.8.1.7). Catalysed by glutathione reductase (NADPH): QLS71_007310.
  Glutathione disulfide <=> Glutathione. Hydrogen peroxide + 2 Glutathione <=> Glutathione disulfide + 2 H2O (R00274, EC 1.11.1.9). Catalysed by glutathione peroxidase: QLS71_018685.
  L-Fucose <=> L-Fuculose (R03163, EC 5.3.1.25, 5.3.1.3). Catalysed by L-fucose/D-arabinose isomerase: QLS71_010430.
  L-Fucono-1,5-lactone <=> L-Fuconate. L-Fucono-1,5-lactone + H2O <=> L-Fuconate (R10689, EC 3.1.1.120). Catalysed by L-fucono-1,5-lactonase: QLS71_012015.
  Nitroalkane <=> Nitrite. Ethylnitronate + Oxygen + Reduced FMN <=> Acetaldehyde + Nitrite + FMN + H2O (R00025, EC 1.13.12.16). Catalysed by nitronate monooxygenase: QLS71_017085.
  4-Hydroxy-2-oxoglutarate <=> Glyoxylate. 4-Hydroxy-2-oxoglutarate <=> Pyruvate + Glyoxylate (R00470, EC 4.1.3.42). Catalysed by 2-dehydro-3-deoxyphosphogluconate aldolase / (4S)-4-hydroxy-2-oxoglutarate aldolase: QLS71_002785.
  L-Asparagine <=> L-Aspartate. L-Asparagine + H2O <=> L-Aspartate + Ammonia (R00485, EC 3.5.1.1). Catalysed by L-asparaginase: QLS71_008600.
  ITP <=> IMP. ITP + H2O <=> IMP + Diphosphate (R00720, EC 3.6.1.66). Catalysed by XTP/dITP diphosphohydrolase: QLS71_013585.
  ITP <=> IDP. ATP + IDP <=> ADP + ITP (R00722, EC 2.7.4.6). Catalysed by nucleoside-diphosphate kinase: QLS71_003275.
  Mannitol <=> D-Fructose. Mannitol + NAD+ <=> D-Fructose + NADH + H+ (R00868, EC 1.1.1.67). Catalysed by mannitol 2-dehydrogenase: QLS71_001090, QLS71_001105.
  Dolichyl phosphate D-mannose <=> GDP-mannose + Dolichyl phosphate. GDP-mannose + Dolichyl phosphate <=> GDP + Dolichyl phosphate D-mannose (R01009, EC 2.4.1.83). Catalysed by dolichol-phosphate mannosyltransferase: QLS71_005300.
  O-Acetyl-L-homoserine <=> L-Homocysteine. O-Acetyl-L-homoserine + Hydrogen sulfide <=> L-Homocysteine + Acetate (R01287, EC 2.5.1.49). Catalysed by O-acetylhomoserine (thiol)-lyase: QLS71_004575.
  2-Oxosuccinamate <=> Oxaloacetate. 2-Oxosuccinamate + H2O <=> Oxaloacetate + Ammonia (R00348, EC 3.5.1.3). Catalysed by omega-amidase: QLS71_005340.
  Acyl-[acyl-carrier protein] <=> trans-2,3-Dehydroacyl-[acyl-carrier protein]. Acyl-[acyl-carrier protein] + NADP+ <=> trans-2,3-Dehydroacyl-[acyl-carrier protein] + NADPH + H+ (R01404, EC 1.3.1.10). Catalysed by enoyl-[acyl-carrier protein] reductase I: QLS71_019100.
  1,4-beta-D-Xylan <=> D-Xylose. D-Xylose + 1,4-beta-D-Xylan <=> 1,4-beta-D-Xylan + H2O (R01433, EC 3.2.1.37). Catalysed by xylan 1,4-beta-xylosidase: QLS71_001700, QLS71_009315.
  2-Dehydro-3-deoxy-D-xylonate <=> 2,5-Dioxopentanoate. 2-Dehydro-3-deoxy-D-xylonate <=> 2,5-Dioxopentanoate + H2O (R09186, EC 4.2.1.141). Catalysed by 2-dehydro-3-deoxy-D-arabinonate dehydratase: QLS71_001580.
  D-Xylose <=> D-Xylulose (R01432, EC 5.3.1.5). Catalysed by xylose isomerase: xylA.
  Cob(I)alamin <=> Cobamide coenzyme. ATP + Cob(I)alamin <=> Triphosphate + Cobamide coenzyme (R01492, EC 2.5.1.17). Catalysed by cob(I)alamin adenosyltransferase: QLS71_012930.
  Deoxycytidine <=> dCMP. dCMP + H2O <=> Deoxycytidine + Orthophosphate (R01664, EC 3.1.3.5). Catalysed by 5'-nucleotidase: QLS71_019145; 5'/3'-nucleotidase: surE.
  Deoxycytidine <=> dCMP. ATP + Deoxycytidine <=> ADP + dCMP (R01666, EC 2.7.1.74). Catalysed by deoxyadenosine/deoxycytidine kinase: QLS71_004675.
  Pyridoxal <=> Pyridoxamine. Pyridoxamine + H2O + Oxygen <=> Pyridoxal + Ammonia + Hydrogen peroxide (R01710, EC 1.4.3.5). Catalysed by pyridoxamine 5'-phosphate oxidase: pdxH.
  Pyridoxal <=> Pyridoxine. Pyridoxine + Oxygen <=> Pyridoxal + Hydrogen peroxide (R01711, EC 1.4.3.5). Catalysed by pyridoxamine 5'-phosphate oxidase: pdxH.
  O-Acetyl-L-homoserine <=> L-Homocysteine. O-Acetyl-L-homoserine + Thiosulfate + Thioredoxin + H+ <=> L-Homocysteine + Sulfite + Thioredoxin disulfide + Acetate (R02026). Catalysed by O-acetylhomoserine (thiol)-lyase: QLS71_004575.
  Imidazole-4-acetaldehyde <=> Imidazole-4-acetate. Imidazole-4-acetaldehyde + NAD+ + H2O <=> Imidazole-4-acetate + NADH + H+ (R04065, EC 1.2.1.3). Catalysed by aldehyde dehydrogenase (NAD+): QLS71_017110.
  (S)-Lactaldehyde <=> Methylglyoxal. (S)-Lactaldehyde + NADP+ <=> Methylglyoxal + NADPH + H+ (R02260, EC 1.1.1.283). Catalysed by methylglyoxal/glyoxal reductase: QLS71_018890.
  Nicotinamide-beta-riboside <=> Nicotinamide. Nicotinamide-beta-riboside + Orthophosphate <=> Nicotinamide + alpha-D-Ribose 1-phosphate (R02294, EC 2.4.2.1). Catalysed by purine-nucleoside phosphorylase: QLS71_009870; purine-nucleoside phosphorylase: deoD.
  Nicotinamide-beta-riboside <=> Nicotinamide D-ribonucleotide. Nicotinamide D-ribonucleotide + H2O <=> Nicotinamide-beta-riboside + Orthophosphate (R02323, EC 3.1.3.5). Catalysed by 5'-nucleotidase: QLS71_019145; 5'/3'-nucleotidase: surE.
  Nicotinamide D-ribonucleotide <=> NAD+. ATP + Nicotinamide D-ribonucleotide <=> Diphosphate + NAD+ (R00137, EC 2.7.7.18). Catalysed by nicotinate-nucleotide adenylyltransferase: nadD.
  L-Rhamnose <=> L-Rhamnulose (R02437, EC 5.3.1.14). Catalysed by L-rhamnose isomerase / sugar isomerase: QLS71_012095.
  Deoxycytidine <=> Deoxyuridine. Deoxycytidine + H2O <=> Deoxyuridine + Ammonia (R02485, EC 3.5.4.5). Catalysed by cytidine deaminase: cdd.
  Deoxyuridine <=> dUMP. ATP + Deoxyuridine <=> ADP + dUMP (R02099, EC 2.7.1.21). Catalysed by thymidine kinase: QLS71_007295.
  Deoxyuridine <=> dUMP. dUMP + H2O <=> Deoxyuridine + Orthophosphate (R02102, EC 3.1.3.5). Catalysed by 5'-nucleotidase: QLS71_019145; 5'/3'-nucleotidase: surE.
  Deoxyuridine <=> Uracil. Deoxyuridine + Orthophosphate <=> Uracil + 2-Deoxy-D-ribose 1-phosphate (R02484, EC 2.4.2.3, 2.4.2.1). Catalysed by uridine phosphorylase: QLS71_014865; purine-nucleoside phosphorylase: QLS71_009870; purine-nucleoside phosphorylase: deoD.
  (R)-S-Lactoylglutathione <=> Methylglyoxal. (R)-S-Lactoylglutathione <=> Glutathione + Methylglyoxal (R02530, EC 4.4.1.5). Catalysed by lactoylglutathione lyase: QLS71_011805.
  beta-D-Fructose 6-phosphate <=> alpha-D-Glucose 6-phosphate. alpha-D-Glucose 6-phosphate <=> beta-D-Fructose 6-phosphate (R02740, EC 5.3.1.9). Catalysed by glucose-6-phosphate isomerase: pgi.
  2-Deoxy-D-ribose 5-phosphate <=> D-Glyceraldehyde 3-phosphate. 2-Deoxy-D-ribose 5-phosphate <=> D-Glyceraldehyde 3-phosphate + Acetaldehyde (R01066, EC 4.1.2.4). Catalysed by deoxyribose-phosphate aldolase: deoC (QLS71_018240).
  3-Oxoacyl-[acyl-carrier protein] <=> (3R)-3-Hydroxyacyl-[acyl-carrier protein]. (3R)-3-Hydroxyacyl-[acyl-carrier protein] + NADP+ <=> 3-Oxoacyl-[acyl-carrier protein] + NADPH + H+ (R02767, EC 1.1.1.100). Catalysed by 3-oxoacyl-[acyl-carrier protein] reductase: QLS71_003725, QLS71_014315, fabG, QLS71_017060, QLS71_017855.
  (3R)-3-Hydroxyacyl-[acyl-carrier protein] <=> trans-2,3-Dehydroacyl-[acyl-carrier protein]. (3R)-3-Hydroxyacyl-[acyl-carrier protein] <=> trans-2,3-Dehydroacyl-[acyl-carrier protein] + H2O (R10208, EC 4.2.1.59). Catalysed by UDP-3-O-[3-hydroxymyristoyl] N-acetylglucosamine deacetylase / 3-hydroxyacyl-[acyl-carrier-protein] dehydratase: QLS71_016650.
  UDP-N-acetylmuramoyl-L-alanine <=> UDP-N-acetylmuramoyl-L-alanyl-D-glutamate. ATP + UDP-N-acetylmuramoyl-L-alanine + D-Glutamate <=> ADP + Orthophosphate + UDP-N-acetylmuramoyl-L-alanyl-D-glutamate (R02783, EC 6.3.2.9). Catalysed by UDP-N-acetylmuramoylalanine--D-glutamate ligase: murD (QLS71_010535).
  UDP-N-acetylmuramoyl-L-alanyl-gamma-D-glutamyl-L-lysine <=> UDPMurNAc(oyl-L-Ala-D-gamma-Glu-L-Lys-D-Ala-D-Ala). ATP + UDP-N-acetylmuramoyl-L-alanyl-gamma-D-glutamyl-L-lysine + D-Alanyl-D-alanine <=> ADP + Orthophosphate + UDPMurNAc(oyl-L-Ala-D-gamma-Glu-L-Lys-D-Ala-D-Ala) (R04573, EC 6.3.2.10). Catalysed by UDP-N-acetylmuramoyl-tripeptide--D-alanyl-D-alanine ligase: murF.
  UDPMurNAc(oyl-L-Ala-D-gamma-Glu-L-Lys-D-Ala-D-Ala) <=> MurAc(oyl-L-Ala-D-gamma-Glu-L-Lys-D-Ala-D-Ala)-diphospho-undecaprenol. UDPMurNAc(oyl-L-Ala-D-gamma-Glu-L-Lys-D-Ala-D-Ala) + di-trans,poly-cis-Undecaprenyl phosphate <=> UMP + MurAc(oyl-L-Ala-D-gamma-Glu-L-Lys-D-Ala-D-Ala)-diphospho-undecaprenol (R05629, EC 2.7.8.13). Catalysed by phospho-N-acetylmuramoyl-pentapeptide-transferase: mraY.
  MurAc(oyl-L-Ala-D-gamma-Glu-L-Lys-D-Ala-D-Ala)-diphospho-undecaprenol <=> Undecaprenyl-diphospho-N-acetylmuramoyl-(N-acetylglucosamine)-L-alanyl-gamma-D-glutamyl-L-lysyl-D-alanyl-D-alanine. MurAc(oyl-L-Ala-D-gamma-Glu-L-Lys-D-Ala-D-Ala)-diphospho-undecaprenol + UDP-N-acetyl-alpha-D-glucosamine <=> Undecaprenyl-diphospho-N-acetylmuramoyl-(N-acetylglucosamine)-L-alanyl-gamma-D-glutamyl-L-lysyl-D-alanyl-D-alanine + UDP (R05662, EC 2.4.1.227). Catalysed by UDP-N-acetylglucosamine--N-acetylmuramyl-(pentapeptide) pyrophosphoryl-undecaprenol N-acetylglucosamine transferase: murG.
  XTP <=> Xanthosine 5'-phosphate. XTP + H2O <=> Xanthosine 5'-phosphate + Diphosphate (R02720, EC 3.6.1.66). Catalysed by XTP/dITP diphosphohydrolase: QLS71_013585.
  Pantetheine <=> Pantetheine 4'-phosphate. ATP + Pantetheine <=> ADP + Pantetheine 4'-phosphate (R02971, EC 2.7.1.33). Catalysed by type III pantothenate kinase: QLS71_010385.
  UDP-N-acetylmuramoyl-L-alanine <=> UDP-N-acetylmuramate. ATP + UDP-N-acetylmuramate + L-Alanine <=> ADP + Orthophosphate + UDP-N-acetylmuramoyl-L-alanine (R03193, EC 6.3.2.8). Catalysed by UDP-N-acetylmuramate--alanine ligase: murC (QLS71_010550).
  4-Trimethylammoniobutanal <=> 4-Trimethylammoniobutanoate. 4-Trimethylammoniobutanal + NAD+ + H2O <=> 4-Trimethylammoniobutanoate + NADH + H+ (R03283, EC 1.2.1.3). Catalysed by aldehyde dehydrogenase (NAD+): QLS71_017110.
  3-Carboxy-cis,cis-muconate <=> 3,4-Dihydroxybenzoate. 3,4-Dihydroxybenzoate + Oxygen <=> 3-Carboxy-cis,cis-muconate (R01631, EC 1.13.11.3). Catalysed by protocatechuate 3,4-dioxygenase, alpha subunit: QLS71_015975.
  3'-AMP <=> Adenosine. 3'-AMP + H2O <=> Adenosine + Orthophosphate (R01562, EC 3.1.3.6). Catalysed by 5'/3'-nucleotidase: surE.
  3'-UMP <=> Uridine. 3'-UMP + H2O <=> Uridine + Orthophosphate (R01877, EC 3.1.3.6). Catalysed by 5'/3'-nucleotidase: surE.
  Carbamate <=> Carbamoyl phosphate. ATP + Carbamate <=> ADP + Carbamoyl phosphate (R01395, EC 6.3.5.5). Catalysed by carbamoyl-phosphate synthase large subunit: carB, QLS71_016935; carbamoyl-phosphate synthase small subunit: carA.
  D-Allose 6-phosphate <=> D-Allulose 6-phosphate (R09030, EC 5.3.1.6). Catalysed by ribose 5-phosphate isomerase B: QLS71_007045.
  L-Selenocysteine <=> L-Alanine + Hydrogen selenide. L-Selenocysteine + Reduced acceptor <=> Hydrogen selenide + L-Alanine + Acceptor (R03599, EC 4.4.1.16). Catalysed by cysteine desulfurase / selenocysteine lyase: QLS71_005725.
  Glutaminyl-tRNA <=> L-Glutamine. ATP + L-Glutamine + tRNA(Gln) <=> AMP + Diphosphate + Glutaminyl-tRNA (R03652, EC 6.1.1.18). Catalysed by glutaminyl-tRNA synthetase: QLS71_007015.
  5,6-Dihydroxyindole <=> Indole-5,6-quinone. 2 5,6-Dihydroxyindole + Oxygen <=> 2 Indole-5,6-quinone + 2 H2O (R04884, EC 1.14.18.1). Catalysed by tyrosinase: QLS71_016425.
  Glutaminyl-tRNA <=> L-Glutamyl-tRNA(Gln). Glutaminyl-tRNA + L-Glutamate + Orthophosphate + ADP <=> L-Glutamyl-tRNA(Gln) + L-Glutamine + ATP + H2O (R03905, EC 6.3.5.7). Catalysed by aspartyl-tRNA(Asn)/glutamyl-tRNA(Gln) amidotransferase subunit A: QLS71_003400.
  3'-CMP <=> Cytidine. 3'-CMP + H2O <=> Cytidine + Orthophosphate (R02370, EC 3.1.3.6). Catalysed by 5'/3'-nucleotidase: surE.
  Globoside <=> alpha-D-Galactosyl-(1->4)-beta-D-galactosyl-(1->4)-beta-D-glucosyl-(1<->1)-ceramide. alpha-D-Galactosyl-(1->4)-beta-D-galactosyl-(1->4)-beta-D-glucosyl-(1<->1)-ceramide + N-Acetyl-D-galactosamine <=> Globoside + H2O (R04184, EC 3.2.1.52). Catalysed by hexosaminidase: QLS71_001300, QLS71_002805.
  N-Acetyl-D-galactosaminyl-(N-acetylneuraminyl)-D-galactosyl-D-glucosylceramide <=> GM3. N-Acetyl-D-galactosaminyl-(N-acetylneuraminyl)-D-galactosyl-D-glucosylceramide + H2O <=> GM3 + N-Acetyl-D-galactosamine (R04586, EC 3.2.1.52). Catalysed by hexosaminidase: QLS71_001300, QLS71_002805.
  5-Hydroxyindoleacetaldehyde <=> 5-Hydroxyindoleacetate. 5-Hydroxyindoleacetaldehyde + NAD+ + H2O <=> 5-Hydroxyindoleacetate + H+ + NADH (R04903, EC 1.2.1.3). Catalysed by aldehyde dehydrogenase (NAD+): QLS71_017110.
  Selenohomocysteine <=> L-Selenomethionine. Selenohomocysteine + 5-Methyltetrahydropteroyltri-L-glutamate <=> L-Selenomethionine + Tetrahydropteroyltri-L-glutamate (R09365, EC 2.1.1.13, 2.1.1.14). Catalysed by 5-methyltetrahydrofolate--homocysteine methyltransferase: metH, QLS71_004505; 5-methyltetrahydropteroyltriglutamate--homocysteine methyltransferase: metE.
  L-Selenomethionine <=> Methaneselenol. L-Selenomethionine + H2O <=> Methaneselenol + Ammonia + 2-Oxobutanoate (R04770, EC 4.4.1.11). Catalysed by methionine-gamma-lyase: QLS71_017140.
  L-Selenomethionine <=> Selenomethionyl-tRNA(Met). ATP + L-Selenomethionine + tRNA(Met) <=> AMP + Diphosphate + Selenomethionyl-tRNA(Met) (R04773, EC 6.1.1.10). Catalysed by methionyl-tRNA synthetase: metG (QLS71_006105).
  GA2 <=> Lactosylceramide. GA2 + H2O <=> Lactosylceramide + N-Acetyl-D-galactosamine (R03492, EC 3.2.1.52). Catalysed by hexosaminidase: QLS71_001300, QLS71_002805.
  Guanosine 3'-phosphate <=> Guanosine. Guanosine 3'-phosphate + H2O <=> Guanosine + Orthophosphate (R02148, EC 3.1.3.6). Catalysed by 5'/3'-nucleotidase: surE.
  trans-3-Chloroacrylic acid <=> trans-3-Chloroallyl aldehyde. trans-3-Chloroallyl aldehyde + H2O <=> trans-3-Chloroacrylic acid + 2 H+ (R05237, EC 1.2.1.3). Catalysed by aldehyde dehydrogenase (NAD+): QLS71_017110.
  cis-3-Chloroacrylic acid <=> cis-3-Chloroallyl aldehyde. cis-3-Chloroallyl aldehyde + H2O <=> cis-3-Chloroacrylic acid + 2 H+ (R05238, EC 1.2.1.3). Catalysed by aldehyde dehydrogenase (NAD+): QLS71_017110.
  Chloroacetic acid <=> Chloroacetaldehyde. Chloroacetaldehyde + NAD+ + H2O <=> Chloroacetic acid + NADH + H+ (R05286, EC 1.2.1.3). Catalysed by aldehyde dehydrogenase (NAD+): QLS71_017110.
  Chloroacetic acid <=> Glycolate. Chloroacetic acid + H2O <=> Glycolate + Hydrochloric acid (R05287, EC 3.8.1.2). Catalysed by 2-haloacid dehalogenase: QLS71_014605.
  cis-2-Chloro-4-carboxymethylenebut-2-en-1,4-olide <=> 2-Chloromaleylacetate. cis-2-Chloro-4-carboxymethylenebut-2-en-1,4-olide + H2O <=> 2-Chloromaleylacetate (R05511, EC 3.1.1.45). Catalysed by carboxymethylenebutenolidase: QLS71_010610.
  4-Chlorocatechol <=> 5-Chloro-2-hydroxymuconic semialdehyde. 4-Chlorocatechol + Oxygen <=> 5-Chloro-2-hydroxymuconic semialdehyde (R05406, EC 1.13.11.2). Catalysed by catechol 2,3-dioxygenase: QLS71_006380.
  L-Allothreonine <=> Glycine. L-Allothreonine <=> Glycine + Acetaldehyde (R06171, EC 4.1.2.48). Catalysed by threonine aldolase: QLS71_017920.
  4-Fluoromuconolactone <=> 2-Maleylacetate. 4-Fluoromuconolactone + H2O <=> 2-Maleylacetate + Hydrofluoric acid (R08121, EC 3.1.1.45). Catalysed by carboxymethylenebutenolidase: QLS71_010610.
  Linamarin <=> Acetone cyanohydrin. Linamarin + H2O <=> Acetone cyanohydrin + beta-D-Glucose (R10040, EC 3.2.1.21). Catalysed by beta-glucosidase: QLS71_000600, QLS71_001285, QLS71_001680, bglX, QLS71_009325; beta-glucosidase: QLS71_011865.
  L-Allothreonine <=> L-2-Amino-3-oxobutanoic acid. L-Allothreonine + NADP+ <=> L-2-Amino-3-oxobutanoic acid + NADPH + H+ (R10851, EC 1.1.1.381). Catalysed by 3-hydroxy acid dehydrogenase / malonic semialdehyde reductase: QLS71_007715.
  (S)-2-Aminobutanoate <=> 2-Oxobutanoate. (S)-2-Aminobutanoate + 2-Oxoglutarate <=> 2-Oxobutanoate + L-Glutamate (R10991, EC 2.6.1.42). Catalysed by branched-chain amino acid aminotransferase: QLS71_011305, QLS71_018760.
  H. pylori KDO2-lipid IVA <=> Stearoyl-KDO2-lipid IVA. Octadecanoyl-[acyl-carrier protein] + H. pylori KDO2-lipid IVA <=> Stearoyl-KDO2-lipid IVA + Acyl-carrier protein (R12193, EC 2.3.1.-). Catalysed by Kdo2-lipid IVA lauroyltransferase/acyltransferase: QLS71_015725.
  Daidzin <=> Daidzein. Daidzin + H2O <=> Daidzein + beta-D-Glucose (R13051, EC 3.2.1.21). Catalysed by beta-glucosidase: QLS71_000600, QLS71_001285, QLS71_001680, bglX, QLS71_009325; beta-glucosidase: QLS71_011865.
  beta-L-Fucopyranose <=> L-Fucono-1,5-lactone. beta-L-Fucopyranose + NADP+ <=> L-Fucono-1,5-lactone + NADPH + H+ (R13105, EC 1.1.1.435). Catalysed by L-fucose dehydrogenase: QLS71_009585, QLS71_012020.
  Acyl-[acyl-carrier protein] + Malonyl-[acyl-carrier protein] <=> 3-Oxoacyl-[acyl-carrier protein] + CO2 + Acyl-carrier protein (R02768, EC 2.3.1.179). Catalysed by 3-oxoacyl-[acyl-carrier-protein] synthase II: fabF.

## Other genes on the map
  QLS71_010990: cbb3-type cytochrome c oxidase N-terminal domain-containing protein [K00406]
  QLS71_010995: CcoQ/FixQ family Cbb3-type cytochrome c oxidase assembly chaperone [K00407]
  QLS71_016045: acyl-CoA desaturase [K00507; EC 1.14.19.1]
  atpB (QLS71_006685): F-type H+-transporting ATPase subunit a [K02108]
  atpE (QLS71_006680): F-type H+-transporting ATPase subunit c [K02110]
  atpA (QLS71_006665): (GenBank) F0F1 ATP synthase subunit alpha [K02111; EC 7.1.2.2, 7.2.2.1]
  atpD (QLS71_005925): (GenBank) F0F1 ATP synthase subunit beta [K02112; EC 7.1.2.2, 7.2.2.1]
  atpH (QLS71_006670): F-type H+-transporting ATPase subunit delta [K02113]
  QLS71_005930: F0F1 ATP synthase subunit epsilon [K02114]
  atpG (QLS71_006660): F-type H+-transporting ATPase subunit gamma [K02115]
  QLS71_008805: cbb3-type cytochrome c oxidase subunit I [K02274; EC 7.1.1.9]
  QLS71_008800: cytochrome c oxidase subunit II [K02275; EC 7.1.1.9]
  QLS71_005165: cytochrome c oxidase subunit 3 [K02276; EC 7.1.1.9]
  QLS71_005170: heme-copper oxidase subunit III [K02276; EC 7.1.1.9]
  nagB (QLS71_001355): (GenBank) glucosamine-6-phosphate deaminase [K02564; EC 3.5.99.6]
  QLS71_002820: glucosamine-6-phosphate deaminase [K02564; EC 3.5.99.6]
  nagB (QLS71_002850): (GenBank) glucosamine-6-phosphate deaminase [K02564; EC 3.5.99.6]
  QLS71_010520: penicillin-binding protein [K03587; EC 3.4.16.4]
  mtgA (QLS71_007255): (GenBank) monofunctional biosynthetic peptidoglycan transglycosylase [K03814; EC 2.4.99.28]
  QLS71_011900: NAD(P)\/FAD-dependent oxidoreductase [K03885; EC 1.6.5.9]
  QLS71_017725: NAD(P)\/FAD-dependent oxidoreductase [K03885; EC 1.6.5.9]
  QLS71_005755: transglycosylase domain-containing protein [K05366; EC 2.4.99.28, 3.4.16.4]
  QLS71_006535: transglycosylase domain-containing protein [K05366; EC 2.4.99.28, 3.4.16.4]
  pbpC (QLS71_007695): (GenBank) penicillin-binding protein 1C [K05367; EC 2.4.99.28]
  mrdA (QLS71_004285): (GenBank) penicillin-binding protein 2 [K05515; EC 3.4.16.4]
  QLS71_013890: TQO small subunit DoxD [K05908; EC 1.8.5.2]
  ccoN (QLS71_011000): (GenBank) cytochrome-c oxidase, cbb3-type subunit I [K15862; EC 7.1.1.9]
  QLS71_012030: L-rhamnose mutarotase [K29028; EC 5.1.3.29]

## Modules complete in this genome
  Lysine biosynthesis, DAP aminotransferase pathway, aspartate => lysine (M00527)
  Valine/isoleucine biosynthesis, pyruvate => valine / 2-oxobutanoate => isoleucine (M00019)
  Serine biosynthesis, glycerate-3P => serine (M00020)
  Tryptophan biosynthesis, chorismate => tryptophan (M00023)
  C10-C20 isoprenoid biosynthesis, bacteria (M00364)
  Histidine biosynthesis, PRPP => histidine (M00026)
  Methionine degradation (M00035)
  De novo purine biosynthesis, PRPP + glutamine => IMP (M00048)
  Adenine ribonucleotide biosynthesis, IMP => ADP,ATP (M00049)
  Guanine ribonucleotide biosynthesis, IMP => GDP,GTP (M00050)
  Pyrimidine ribonucleotide biosynthesis, UMP => UDP/UTP,CDP/CTP (M00052)
  Cytochrome c oxidase, cbb3-type (M00156)
  Deoxyribonucleotide biosynthesis, ADP/GDP/CDP/UDP => dATP/dGTP/dCTP/dUTP (M00053)
  beta-Oxidation, acyl-CoA synthesis (M00086)
  CMP-KDO biosynthesis, ribulose-5P => CMP-KDO (M00063)
  Citrate cycle, first carbon oxidation, oxaloacetate => 2-oxoglutarate (M00010)
  Citrate cycle, second carbon oxidation, 2-oxoglutarate => oxaloacetate (M00011)
  Glycolysis, core module involving three-carbon compounds (M00002)
  Gluconeogenesis, oxaloacetate => fructose-6P (M00003)
  PRPP biosynthesis, ribose-5P => PRPP (M00005)
  NAD biosynthesis, aspartate => quinolinate => NAD (M00115)
  Pentose phosphate pathway, non-oxidative phase, fructose-6P => ribose-5P (M00007)
  Proline biosynthesis, glutamate => proline (M00015)
  Threonine biosynthesis, aspartate => homoserine => threonine (M00018)
  Coenzyme A biosynthesis, pantothenate => CoA (M00120)
  Heme biosynthesis, plants and bacteria, glutamate => heme (M00121)
  Lycopene biosynthesis, geranylgeranyl-PP => lycopene (M00097)
  Assimilatory sulfate reduction, sulfate => H2S (M00176)
  Isoleucine biosynthesis, pyruvate => 2-oxobutanoate (M00535)
  Cytochrome c oxidase, prokaryotes (M00155)
  Glycine cleavage system (M00621)
  Galactose degradation, Leloir pathway, galactose => alpha-D-glucose-1P (M00632)
  UDP-Gal biosynthesis, Gal => UDP-Gal (M00554)
  Isoleucine biosynthesis, threonine => 2-oxobutanoate => isoleucine (M00570)
  Galacturonate degradation, bacteria, galacturonate => pyruvate + glyceraldehyde-3P (M00631)
  F-type ATPase, prokaryotes and chloroplasts (M00157)
  Phosphate acetyltransferase-acetate kinase pathway, acetyl-CoA => acetate (M00579)
  Leucine biosynthesis, 2-oxoisovalerate => 2-oxoisocaproate (M00432)
  Fatty acid biosynthesis, initiation (M00082)
  Fatty acid biosynthesis, elongation (M00083)
  CAM (Crassulacean acid metabolism), dark (M00168)
  Pyruvate oxidation, pyruvate => acetyl-CoA (M00307)
  Phosphatidylethanolamine (PE) biosynthesis, PA => PS => PE (M00093)
  dTDP-L-Rha biosynthesis, Glc-1P => dTDP-L-Rha (M00793)
  Glycogen biosynthesis, glucose-1P => glycogen/starch (M00854)
  Lipoic acid biosynthesis, plants and bacteria, octanoyl-ACP => dihydrolipoyl-E2/H (M00881)
  Proline degradation, proline => glutamate (M00970)
  Proline metabolism (M00972)
  UDP-GalNAcA biosynthesis, UDP-GlcNAc => UDP-GalNAcA (M01036)
  UDP-GlcA/GalA biosynthesis, UDP-Glc => UDP-GlcA => UDP-GalA (M00999)
  GDP-Man biosynthesis, Fru-6P => GDP-Man (M01000)
